One subsystem of metacyc_16_0_correct_with_REVERSE (sthiele/pyasp), a genome-scale metabolic model of an organism or community that the file does not name: 4 reactions.
The model file names no subsystems; reactions are grouped by the subsystem or pathway that their identifiers have in BiGG, VMH, KEGG or MetaCyc, so a group may be only a fragment of its pathway.

1. RXN-7575
   H+: H + 4-coumaroyl-CoA: C30H38N7O18P3S + 2 malonyl-CoA: C24H33N7O19P3S → bis-noryangonin: C13H9O4 + 3 coenzyme A: C21H32N7O16P3S + 2 CO2: CO2  (CCO-CYTOSOL)

2. Malonyl-CoA:4-coumaroyl-CoA malonyltransferase (cyclizing)
   3 H+: H + 4-coumaroyl-CoA: C30H38N7O18P3S + 3 malonyl-CoA: C24H33N7O19P3S → trans-resveratrol: C14H12O3 + 4 coenzyme A: C21H32N7O16P3S + 4 CO2: CO2  (CCO-CYTOSOL)

3. RXN-7578
   p-coumaroyltriacetate: C15H13O6 → p-coumaroyltriacetic acid lactone: C15H11O5 + H2O: H2O  (CCO-CYTOSOL)

4. RXN-7577
   2 H+: H + 4-coumaroyl-CoA: C30H38N7O18P3S + H2O: H2O + 3 malonyl-CoA: C24H33N7O19P3S → 4 coenzyme A: C21H32N7O16P3S + 3 CO2: CO2 + p-coumaroyltriacetate: C15H13O6  (CCO-CYTOSOL)

Subsystem: resveratrol biosynthesis